AGORA2 Helicobacter pylori Hp P 13: Fatty acid oxidation
Organism: Helicobacter pylori Hp P 13
10 reactions and 7 genes.
Reactions are grouped by the subsystem they have in other AGORA2 strains.

1. acetyl-CoA C-acyltransferase (butanoyl-CoA) (r) (ACACT2r), EC 2.3.1.16
   Acetyl-CoA + Butanoyl-CoA <-> 3-Oxohexanoyl-CoA + Coenzyme A  (cytoplasm)
   Genes: DV49_RS07385 or WP_001006831.1 or DV49_RS07385
   MetaNetX MNXR343

2. acetyl-CoA C-acyltransferase (hexanoyl-CoA) (r) (ACACT3r), EC 2.3.1.16
   Acetyl-CoA + Hexanoyl-CoA (n-C6:0CoA) <-> 3-Oxooctanoyl-CoA + Coenzyme A  (cytoplasm)
   Genes: DV49_RS07385
   MetaNetX MNXR344

3. acetyl-CoA C-acyltransferase (octanoyl-CoA) (r) (ACACT4r), EC 2.3.1.16
   Acetyl-CoA + Octanoyl-CoA (n-C8:0CoA) <-> 3-Oxodecanoyl-CoA + Coenzyme A  (cytoplasm)
   Genes: DV49_RS07385
   MetaNetX MNXR345

4. acetyl-CoA C-acyltransferase (decanoyl-CoA) (r) (ACACT5r), EC 2.3.1.16
   Acetyl-CoA + Decanoyl-CoA (n-C10:0CoA) <-> 3-Oxododecanoyl-CoA + Coenzyme A  (cytoplasm)
   Genes: DV49_RS07385
   MetaNetX MNXR346

5. acetyl-CoA C-acyltransferase (dodecanoyl-CoA) (r) (ACACT6r), EC 2.3.1.16
   Acetyl-CoA + Dodecanoyl-CoA (n-C12:0CoA) <-> 3-Oxotetradecanoyl-CoA + Coenzyme A  (cytoplasm)
   Genes: DV49_RS07385
   MetaNetX MNXR347

6. acetyl-CoA C-acyltransferase (tetradecanoyl-CoA) (r) (ACACT7r), EC 2.3.1.16
   Acetyl-CoA + Tetradecanoyl-CoA (n-C14:0CoA) <-> 3-oxopalmitoyl-CoA(4-) + Coenzyme A  (cytoplasm)
   Genes: DV49_RS07385
   MetaNetX MNXR348

7. O-Acylcarnitine acylhydrolase (ACAH)
   Water + O-Acylcarnitine <-> R total + L-Carnitine + proton  (cytoplasm)
   Genes: WP_000542133.1

8. Fatty-Acyl-Acp Hydrolase (FA120ACPH), EC 3.1.2.14
   Dodecanoyl-ACP (n-C12:0ACP) + Water <-> acyl carrier protein + laurate + proton  (cytoplasm)
   MetaNetX MNXR36855

9. Acetyl Coenzyme A Acp Transacylase (ACOATA), EC 2.3.1.38
   acyl carrier protein + Acetyl-CoA <-> Acetyl-ACP + Coenzyme A  (cytoplasm)
   Genes: DV49_RS04425 and DV49_RS06690
   MetaNetX MNXR35617

10. Palmitoyl-CoA:retinol O-acyltransferase (PCOAAT)
   O2 + Palmitoyl-CoA (n-C16:0CoA) + All-trans-Retinol -> Retinyl Palmitate + Coenzyme A + Water  (cytoplasm)
   Genes: WP_001191471.1 or DV49_RS08385

Genes: DV49_RS07385, WP_001006831.1, WP_000542133.1, DV49_RS04425, DV49_RS06690, WP_001191471.1, DV49_RS08385